Path2Models BMID000000141881: Chlorocyclohexane and chlorobenzene degradation
Organism: Brucella abortus biovar 1 (strain 9-941)
6 reactions and 5 genes.
The model assigns no subsystems; reactions are grouped by the KEGG pathway of their KEGG reaction, so a group may be only a fragment of its pathway. Arrows are two-way because the pipeline did not curate directions.

1. Chloroacetic acid halidohydrolase (MNXR9912_i), EC 3.8.1.10, 3.8.1.2, 3.8.1.3, 3.8.1.9
   H(+) + glycolate + Cl(-) <=> chloroacetate + H2O  (intracellular)
   Genes: BruAb1_0514 or BruAb1_0587 or MetaCyc_GJC2_593_MONOMER

2. R05406 (MNXR41879_i), EC 1.13.11.2
   H(+) + 5-Chloro-2-hydroxymuconic semialdehyde <=> 4-chlorocatechol + dioxygen  (intracellular)
   Genes: BruAb2_1096

3. R04258 (MNXR15616_i), EC 1.13.11.1
   2 H(+) + 3-chloro-cis,cis-muconate(2-) <=> 4-chlorocatechol + dioxygen  (intracellular)

4. benzene,NADH:oxygene 1,2-oxidoreductase (MNXR7517_i), EC 1.14.12.3
   H(+) + NADH(2-) + benzene + dioxygen <=> cis-1,2-dihydrobenzene-1,2-diol + NAD(+)  (intracellular)
   Genes: BruAb2_0502

5. R05446 (MNXR16113_i), EC 1.14.13.-
   H2O + Cl(-) + 5-chlorohydroxyquinol + 2 NAD(+) <=> H(+) + 2 NADH(2-) + 2,5-dichloro-p-quinol + dioxygen  (intracellular)
   Genes: BruAb2_0502

6. 2-Chloro-2,5-dihydro-5-oxofuran-2-acetate lyase (decyclizing) (MNXR6760_i), EC 5.5.1.7
   H(+) + 3-chloro-cis,cis-muconate(2-) <=> (2-chloro-5-oxo-2,5-dihydro-2-furyl)acetate  (intracellular)